One subsystem of AC (cumbof/muODE), a genome-scale metabolic model of an organism or community that the file does not name: 112 reactions and 11 genes.

1. Succinyl-CoA:acetyl-CoA C-acyltransferase, EC 2.3.1.16, 2.3.1.9
   CoA + 3-Oxoadipyl-CoA => Acetyl-CoA + Succinyl-CoA  (cytosol)
   Genes: CP102254_1_2108

2. Acetyl-CoA:acetyl-CoA C-acetyltransferase, EC 2.3.1.16, 2.3.1.9
   2 Acetyl-CoA <=> CoA + Acetoacetyl-CoA  (cytosol)
   Genes: CP102254_1_2108

3. (S)-3-Hydroxybutanoyl-CoA:NAD+ oxidoreductase, EC 1.1.1.35
   NAD + (S)-3-Hydroxybutyryl-CoA <=> H+ + NADH + Acetoacetyl-CoA  (cytosol)
   Genes: CP102254_1_2106

4. acetyl-CoA:propanoyl-CoA 2-C-acetyltransferase, EC 2.3.1.16, 2.3.1.9
   Acetyl-CoA + Propionyl-CoA <=> CoA + 2-Methylacetoacetyl-CoA  (cytosol)
   Genes: CP102254_1_2108

5. butanoyl-CoA:acetyl-CoA C-butanoyltransferase, EC 2.3.1.16, 2.3.1.9
   Acetyl-CoA + Butyryl-CoA <=> CoA + 3-Oxohexanoyl-CoA  (cytosol)
   Genes: CP102254_1_2108

6. (S)-Hydroxyhexanoyl-CoA:NAD+ oxidoreductase, EC 1.1.1.35
   NAD + (S)-Hydroxyhexanoyl-CoA <=> H+ + NADH + 3-Oxohexanoyl-CoA  (cytosol)
   Genes: CP102254_1_2106

7. Octanoyl-CoA:acetyl-CoA C-acyltransferase, EC 2.3.1.16, 2.3.1.9
   Acetyl-CoA + Octanoyl-CoA <=> CoA + 3-Oxodecanoyl-CoA  (cytosol)
   Genes: CP102254_1_2108

8. (S)-Hydroxydecanoyl-CoA:NAD+ oxidoreductase, EC 1.1.1.35
   NAD + (S)-Hydroxydecanoyl-CoA <=> H+ + NADH + 3-Oxodecanoyl-CoA  (cytosol)
   Genes: CP102254_1_2106

9. myristoyl-CoA:acetylCoA C-myristoyltransferase, EC 2.3.1.16, 2.3.1.9
   Acetyl-CoA + Myristoyl-CoA <=> CoA + 3-Oxopalmitoyl-CoA  (cytosol)
   Genes: CP102254_1_2108

10. (S)-3-Hydroxyhexadecanoyl-CoA:NAD+ oxidoreductase, EC 1.1.1.35
   NAD + (S)-3-Hydroxyhexadecanoyl-CoA <=> H+ + NADH + 3-Oxopalmitoyl-CoA  (cytosol)
   Genes: CP102254_1_2106

11. Decanoyl-CoA:acetyl-CoA C-acyltransferase, EC 2.3.1.16, 2.3.1.9
   Acetyl-CoA + Decanoyl-CoA <=> CoA + 3-Oxododecanoyl-CoA  (cytosol)
   Genes: CP102254_1_2108

12. (S)-3-Hydroxydodecanoyl-CoA:NAD+ oxidoreductase, EC 1.1.1.35
   NAD + (S)-3-Hydroxydodecanoyl-CoA <=> H+ + NADH + 3-Oxododecanoyl-CoA  (cytosol)
   Genes: CP102254_1_2106

13. Hexanoyl-CoA:acetyl-CoA C-acyltransferase, EC 2.3.1.16, 2.3.1.9
   Acetyl-CoA + Hexanoyl-CoA <=> CoA + 3-Oxooctanoyl-CoA  (cytosol)
   Genes: CP102254_1_2108

14. (S)-Hydroxyoctanoyl-CoA:NAD+ oxidoreductase, EC 1.1.1.35
   NAD + (S)-Hydroxyoctanoyl-CoA <=> H+ + NADH + 3-Oxooctanoyl-CoA  (cytosol)
   Genes: CP102254_1_2106

15. rxn03796, EC 2.3.1.16, 2.3.1.9
   CoA + Benzoyl acetyl-CoA <=> H+ + Acetyl-CoA + Benzoyl-CoA  (cytosol)
   Genes: CP102254_1_2108

16. Acyl-CoA:acetyl-CoA C-acyltransferase, EC 2.3.1.16, 2.3.1.9
   Acetyl-CoA + Acyl-CoA <=> CoA + 3-Oxoacyl-CoA  (cytosol)
   Genes: CP102254_1_2108

17. (3S)-3-Hydroxyacyl-CoA:NAD+ oxidoreductase, EC 1.1.1.35
   NAD + (S)-3-Hydroxyacyl-CoA <=> H+ + NADH + 3-Oxoacyl-CoA  (cytosol)
   Genes: CP102254_1_2106

18. Lauroyl-CoA:acetyl-CoA C-acyltransferase, EC 2.3.1.16, 2.3.1.9
   Acetyl-CoA + Lauroyl-CoA <=> CoA + 3-Oxotetradecanoyl-CoA  (cytosol)
   Genes: CP102254_1_2108

19. (S)-3-Hydroxytetradecanoyl-CoA:NAD+ oxidoreductase, EC 1.1.1.35
   H+ + NADH + 3-Oxotetradecanoyl-CoA => NAD + (S)-3-Hydroxytetradecanoyl-CoA  (cytosol)
   Genes: CP102254_1_2106

20. (S)-3-Hydroxytetradecanoyl-CoA hydro-lyase, EC 4.2.1.74
   (S)-3-Hydroxytetradecanoyl-CoA <=> H2O + (2E)-Tetradecenoyl-CoA  (cytosol)
   Genes: CP102254_1_1140

21. Tetradecanoyl-CoA:(acceptor) 2,3-oxidoreductase, EC 1.3.8.7
   H+ + FAD + Myristoyl-CoA <=> FADH2 + (2E)-Tetradecenoyl-CoA  (cytosol)
   Genes: CP102254_1_1026 or CP102254_1_1076 or CP102254_1_1141 or CP102254_1_1885 or CP102254_1_2105 or CP102254_1_3287 or CP102254_1_3290

22. rxn07681, EC 2.3.1.16, 2.3.1.9
   Acetyl-CoA + OPC6-CoA <=> CoA + 3-Oxo-OPC8-CoA  (cytosol)
   Genes: CP102254_1_2108

23. rxn07680, EC 1.1.1.35
   NAD + 3-Hydroxy-OPC8-CoA <=> H+ + NADH + 3-Oxo-OPC8-CoA  (cytosol)
   Genes: CP102254_1_2106

24. rxn07685, EC 2.3.1.16, 2.3.1.9
   Acetyl-CoA + OPC4-CoA <=> CoA + 3-Oxo-OPC6-CoA  (cytosol)
   Genes: CP102254_1_2108

25. rxn07684, EC 1.1.1.35
   NAD + 3-Hydroxy-OPC6-CoA <=> H+ + NADH + 3-Oxo-OPC6-CoA  (cytosol)
   Genes: CP102254_1_2106

26. rxn07689, EC 2.3.1.16, 2.3.1.9
   Acetyl-CoA + (+)-7-Isojasmonic acid CoA <=> CoA + 3-Oxo-OPC4-CoA  (cytosol)
   Genes: CP102254_1_2108

27. rxn07688, EC 1.1.1.35
   NAD + 3-Hydroxy-OPC4-CoA <=> H+ + NADH + 3-Oxo-OPC4-CoA  (cytosol)
   Genes: CP102254_1_2106

28. rxn07727, EC 2.3.1.16, 2.3.1.9
   Acetyl-CoA + (4Z,7Z,10Z,13Z,16Z,19Z)-Docosahexaenoyl-CoA <=> CoA + (6Z,9Z,12Z,15Z,18Z,21Z)-3-Oxotetracosahexa-6,9,12,15,18,21-enoyl-CoA  (cytosol)
   Genes: CP102254_1_2108

29. rxn07726, EC 1.1.1.35, 1.1.1.211
   NAD + (6Z,9Z,12Z,15Z,18Z,21Z)-3-Hydroxytetracosahexa-6,9,12,15,18,21- enoyl-CoA <=> H+ + NADH + (6Z,9Z,12Z,15Z,18Z,21Z)-3-Oxotetracosahexa-6,9,12,15,18,21-enoyl-CoA  (cytosol)
   Genes: CP102254_1_2106

30. rxn07743, EC 2.3.1.16, 2.3.1.9
   Acetyl-CoA + (4Z,7Z,10Z,13Z,16Z)-Docosapentaenoyl-CoA <=> CoA + (6Z,9Z,12Z,15Z,18Z)-3-Oxotetracosapenta-6,9,12,15,18-enoyl-CoA  (cytosol)
   Genes: CP102254_1_2108

31. rxn07742, EC 1.1.1.35, 1.1.1.211
   NAD + (6Z,9Z,12Z,15Z,18Z)-3-Hydroxytetracosapenta-6,9,12,15,18-enoyl-CoA <=> H+ + NADH + (6Z,9Z,12Z,15Z,18Z)-3-Oxotetracosapenta-6,9,12,15,18-enoyl-CoA  (cytosol)
   Genes: CP102254_1_2106

32. 7-methyl-3-oxo-6-octenoyl-CoA:acetyl-CoA C-acyltransferase, EC 2.3.1.16, 2.3.1.9
   CoA + 7-Methyl-3-oxo-6-octenoyl-CoA <=> Acetyl-CoA + 5-Methylhex-4-enoyl-CoA  (cytosol)
   Genes: CP102254_1_2108

33. 3-methylcrotonyl-CoA:acetyl-CoA C-acyltransferase, EC 2.3.1.16, 2.3.1.9
   CoA + 5-Methyl-3-oxo-4-hexenoyl-CoA <=> H+ + Acetyl-CoA + Dimethylacryloyl-CoA  (cytosol)
   Genes: CP102254_1_2108

34. 3-Hydroxyisopentyl-CoA hydro-lyase, EC 4.2.1.17
   3-Hydroxyisovaleryl-CoA <=> H2O + H+ + Dimethylacryloyl-CoA  (cytosol)
   Genes: CP102254_1_1140

35. Butanoate:CoA ligase (AMP-forming), EC 6.2.1.2, 6.2.1.3
   ATP + CoA + Butyrate => PPi + H+ + AMP + Butyryl-CoA  (cytosol)

36. Palmitate:CoA ligase (AMP-forming), EC 6.2.1.2, 6.2.1.3
   ATP + CoA + Palmitate => PPi + H+ + AMP + Palmitoyl-CoA  (cytosol)

37. Palmitoyl-CoA:oxygen 2-oxidoreductase, EC 1.3.8.7
   H+ + FAD + Palmitoyl-CoA => FADH2 + (2E)-Hexadecenoyl-CoA  (cytosol)
   Genes: CP102254_1_1026 or CP102254_1_1076 or CP102254_1_1141 or CP102254_1_1885 or CP102254_1_2105 or CP102254_1_3287 or CP102254_1_3290

38. (S)-3-Hydroxyhexadecanoyl-CoA hydro-lyase, EC 4.2.1.74
   (S)-3-Hydroxyhexadecanoyl-CoA <=> H2O + (2E)-Hexadecenoyl-CoA  (cytosol)
   Genes: CP102254_1_1140

39. 2-Methylpropanoyl-CoA:oxygen 2,3-oxidoreductase, EC 1.3.8.1
   O2 + 2 Isobutyryl-CoA => 2 H2O + 2 Methacrylyl-CoA  (cytosol)
   Genes: CP102254_1_1026 or CP102254_1_1076 or CP102254_1_1141 or CP102254_1_1885 or CP102254_1_2105 or CP102254_1_3287 or CP102254_1_3290

40. (S)-3-Hydroxyisobutyryl-CoA hydro-lyase, EC 4.2.1.150
   H2O + Methacrylyl-CoA <=> (S)-3-Hydroxyisobutyryl-CoA  (cytosol)
   Genes: CP102254_1_1140

41. Enoyl-CoA hydratase, EC 4.2.1.17
   H2O + H+ + Methacrylyl-CoA <=> 3-Hydroxyisobutyryl-CoA  (cytosol)
   Genes: CP102254_1_1140

42. (S)-3-Hydroxybutanoyl-CoA hydro-lyase, EC 4.2.1.55
   (S)-3-Hydroxybutyryl-CoA <=> H2O + Crotonyl-CoA  (cytosol)
   Genes: CP102254_1_1140 or CP102254_1_2107

43. Butanoyl-CoA:oxygen 2-oxidoreductase, EC 1.3.8.1
   FADH2 + Crotonyl-CoA => H+ + FAD + Butyryl-CoA  (cytosol)
   Genes: CP102254_1_1026 or CP102254_1_1076 or CP102254_1_1141 or CP102254_1_1885 or CP102254_1_2105 or CP102254_1_3287 or CP102254_1_3290

44. (3R)-3-Hydroxybutanoyl-CoA hydro-lyase, EC 4.2.1.55
   (R)-3-Hydroxybutanoyl-CoA <=> H2O + Crotonyl-CoA  (cytosol)
   Genes: CP102254_1_1140 or CP102254_1_2107

45. rxn03874, EC 4.2.1.55
   H2O + H+ + Crotonyl-CoA <=> 3-Hydroxybutanoyl-CoA  (cytosol)
   Genes: CP102254_1_1140 or CP102254_1_2107

46. 3-Hydroxypropionyl-CoA hydro-lyase, EC 4.2.1.116
   3-Hydroxypropanoyl-CoA <=> H2O + Acrylyl-CoA  (cytosol)
   Genes: CP102254_1_1140

47. (S)-2-methylbutanoyl-CoA:oxygen 2,3-oxidoreductase, EC 1.3.8.1
   O2 + 2 2-Methylbutyryl-CoA => 2 H2O + 2 Tiglyl-CoA  (cytosol)
   Genes: CP102254_1_1026 or CP102254_1_1076 or CP102254_1_1141 or CP102254_1_1885 or CP102254_1_2105 or CP102254_1_3287 or CP102254_1_3290

48. (2S,3S)-3-Hydroxy-2-methylbutanoyl-CoA hydro-liase, EC 4.2.1.150
   2-methyl-3-hydroxy-butyryl-CoA <=> H2O + Tiglyl-CoA  (cytosol)
   Genes: CP102254_1_1140

49. Enoyl-CoA-hydratase-1, EC 4.2.1.17
   H2O + H+ + Tiglyl-CoA <=> 3-Hydroxy-2-methyl-butyryl-CoA  (cytosol)
   Genes: CP102254_1_1140

50. 3-Methylbutanoyl-CoA:(acceptor) 2,3-oxidoreductase, EC 1.3.8.4
   H+ + FAD + Isovaleryl-CoA => FADH2 + Dimethylacryloyl-CoA  (cytosol)
   Genes: CP102254_1_1026 or CP102254_1_1076 or CP102254_1_1141 or CP102254_1_1885 or CP102254_1_2105 or CP102254_1_3287 or CP102254_1_3290

51. (S)-3-Hydroxydodecanoyl-CoA hydro-lyase, EC 4.2.1.74
   (S)-3-Hydroxydodecanoyl-CoA <=> H2O + (2E)-Dodecenoyl-CoA  (cytosol)
   Genes: CP102254_1_1140

52. Lauroyl-CoA:(acceptor) 2,3-oxidoreductase, EC 1.3.8.7
   H+ + FAD + Lauroyl-CoA <=> FADH2 + (2E)-Dodecenoyl-CoA  (cytosol)
   Genes: CP102254_1_1026 or CP102254_1_1076 or CP102254_1_1141 or CP102254_1_1885 or CP102254_1_2105 or CP102254_1_3287 or CP102254_1_3290

53. (S)-Hydroxydecanoyl-CoA hydro-lyase, EC 4.2.1.74
   (S)-Hydroxydecanoyl-CoA <=> H2O + (2E)-Decenoyl-CoA  (cytosol)
   Genes: CP102254_1_1140

54. Decanoyl-CoA:(acceptor) 2,3-oxidoreductase, EC 1.3.8.7
   H+ + FAD + Decanoyl-CoA <=> FADH2 + (2E)-Decenoyl-CoA  (cytosol)
   Genes: CP102254_1_1026 or CP102254_1_1076 or CP102254_1_1141 or CP102254_1_1885 or CP102254_1_2105 or CP102254_1_3287 or CP102254_1_3290

55. (S)-Hydroxyoctanoyl-CoA hydro-lyase, EC 4.2.1.74
   (S)-Hydroxyoctanoyl-CoA <=> H2O + (2E)-Octenoyl-CoA  (cytosol)
   Genes: CP102254_1_1140

56. Octanoyl-CoA:oxygen 2-oxidoreductase, EC 1.3.8.7
   H+ + FAD + Octanoyl-CoA <=> FADH2 + (2E)-Octenoyl-CoA  (cytosol)
   Genes: CP102254_1_1026 or CP102254_1_1076 or CP102254_1_1141 or CP102254_1_1885 or CP102254_1_2105 or CP102254_1_3287 or CP102254_1_3290

57. (S)-Hydroxyhexanoyl-CoA hydro-lyase, EC 4.2.1.74
   (S)-Hydroxyhexanoyl-CoA <=> H2O + (2E)-Hexenoyl-CoA  (cytosol)
   Genes: CP102254_1_1140

58. Hexanoyl-CoA:(acceptor) 2,3-oxidoreductase, EC 1.3.8.1
   H+ + FAD + Hexanoyl-CoA <=> FADH2 + (2E)-Hexenoyl-CoA  (cytosol)
   Genes: CP102254_1_1026 or CP102254_1_1076 or CP102254_1_1141 or CP102254_1_1885 or CP102254_1_2105 or CP102254_1_3287 or CP102254_1_3290

59. 3alpha,7alpha,24-trihydroxy-5beta-cholestanoyl-CoA:NAD+ oxidoreductase, EC 1.1.1.35
   NAD + 3alpha,7alpha,24-Trihydroxy-5beta-cholestanoyl-CoA <=> H+ + NADH + 3alpha,7alpha-Dihydroxy-5beta-24-oxocholestanoyl-CoA  (cytosol)
   Genes: CP102254_1_2106

60. acetyl-CoA C-acyltransferase, putative / 3-ketoacyl-CoA thiolase, putative, EC 2.3.1.16, 2.3.1.9
   CoA + 3alpha,7alpha-Dihydroxy-5beta-24-oxocholestanoyl-CoA => Propionyl-CoA + Chenodeoxyglycocholoyl-CoA  (cytosol)
   Genes: CP102254_1_2108

61. Propanoyl-CoA:(acceptor) 2,3-oxidoreductase, EC 1.3.8.1
   2 H+ + FAD + Propionyl-CoA => Acrylyl-CoA + FADH2  (cytosol)
   Genes: CP102254_1_1026 or CP102254_1_1076 or CP102254_1_1141 or CP102254_1_1885 or CP102254_1_2105 or CP102254_1_3287 or CP102254_1_3290

62. Propanoyl-CoA:(acceptor) 2,3-oxidoreductase, EC 1.3.8.7
   2 H+ + Propionyl-CoA + Electron-transferring flavoprotein => Acrylyl-CoA + Reduced electron-transferring flavoprotein  (cytosol)
   Genes: CP102254_1_1026 or CP102254_1_1076 or CP102254_1_1141 or CP102254_1_1885 or CP102254_1_2105 or CP102254_1_3287 or CP102254_1_3290

63. 3alpha,7alpha,12alpha,24-tetrahydroxy-5beta-cholestanoyl-CoA:NAD+ oxidoreductase, EC 1.1.1.35
   NAD + 3alpha,7alpha,12alpha,24-Tetrahydroxy-5beta-cholestanoyl-CoA <=> H+ + NADH + 3alpha,7alpha,12alpha-Trihydroxy-5beta-24-oxocholestanoyl-CoA  (cytosol)
   Genes: CP102254_1_2106

64. 3alpha,7alpha,12alpha,24-tetrahydroxy-5beta-cholestanoyl-CoA:NAD+ oxidoreductase, EC 1.1.1.35
   NAD + (24R,25R)-3alpha,7alpha,12alpha,24-Tetrahydroxy-5beta-cholestan-26- oyl-CoA <=> H+ + NADH + 3alpha,7alpha,12alpha-Trihydroxy-5beta-24-oxocholestanoyl-CoA  (cytosol)
   Genes: CP102254_1_2106

65. (3S)-3-Hydroxyacyl-CoA:NAD+ oxidoreductase, EC 1.1.1.35
   NAD + (Hydroxymethylphenyl)succinyl-CoA <=> H+ + NADH + Benzoylsuccinyl-CoA  (cytosol)
   Genes: CP102254_1_2106

66. cis-2-Methyl-5-isopropylhexa-2,5-dienoyl-CoA hydro-lyase, EC 4.2.1.17
   H2O + cis-2-Methyl-5-isopropylhexa-2,5-dienoyl-CoA <=> 3-Hydroxy-2,6-dimethyl-5-methylene-heptanoyl-CoA  (cytosol)
   Genes: CP102254_1_1140

67. trans-2-Methyl-5-isopropylhexa-2,5-dienoyl-CoA hydro-lyase, EC 4.2.1.17
   H2O + trans-2-Methyl-5-isopropylhexa-2,5-dienoyl-CoA <=> 3-Hydroxy-2,6-dimethyl-5-methylene-heptanoyl-CoA  (cytosol)
   Genes: CP102254_1_1140

68. (S)-3-hydroxyacyl-CoA:NAD+ oxidoreductase, EC 1.1.1.35
   H+ + NADH + 3-Oxoadipyl-CoA => NAD + (3S)-3-Hydroxyadipyl-CoA  (cytosol)
   Genes: CP102254_1_2106

69. (3S)-3-hydroxyacyl-CoA hydro-lyase, EC 4.2.1.17
   H2O + 5-Carboxy-2-pentenoyl-CoA <=> H+ + (3S)-3-Hydroxyadipyl-CoA  (cytosol)
   Genes: CP102254_1_1140

70. FACOAL140(ISO), EC 6.2.1.2, 6.2.1.3
   ATP + CoA + fa1 => PPi + AMP + fa1coa  (cytosol)

71. FACOAL150(anteiso), EC 6.2.1.2, 6.2.1.3
   ATP + CoA + fa4 => PPi + AMP + fa4coa  (cytosol)

72. FACOAL150(ISO), EC 6.2.1.2, 6.2.1.3
   ATP + CoA + fa3 => PPi + AMP + fa3coa  (cytosol)

73. FACOAL160(ISO), EC 6.2.1.2, 6.2.1.3
   ATP + CoA + fa6 => PPi + AMP + fa6coa  (cytosol)

74. FACOAL170(anteiso), EC 6.2.1.2, 6.2.1.3
   ATP + CoA + fa12 => PPi + AMP + fa12coa  (cytosol)

75. FACOAL170(ISO), EC 6.2.1.2, 6.2.1.3
   ATP + CoA + fa11 => PPi + AMP + fa11coa  (cytosol)

76. acyl-coenzyme A ligase, EC 6.2.1.2, 6.2.1.3
   ATP + CoA + Myristic acid => PPi + H+ + AMP + Myristoyl-CoA  (cytosol)

77. (3S)-3-Hydroxyacyl-CoA hydro-lyase, EC 4.2.1.74
   (S)-3-Hydroxyacyl-CoA <=> H2O + trans-2-Enoyl-CoA  (cytosol)
   Genes: CP102254_1_1140

78. (3R)-3-Hydroxyacyl-CoA hydro-lyase, EC 4.2.1.17
   (R)-3-Hydroxyacyl-CoA <=> H2O + cis-2,3-Dehydroacyl-CoA  (cytosol)
   Genes: CP102254_1_1140

79. rxn07679, EC 4.2.1.74
   3-Hydroxy-OPC8-CoA <=> H2O + trans-2-Enoyl-OPC8-CoA  (cytosol)
   Genes: CP102254_1_1140

80. rxn07683, EC 4.2.1.74
   3-Hydroxy-OPC6-CoA <=> H2O + trans-2-Enoyl-OPC6-CoA  (cytosol)
   Genes: CP102254_1_1140

81. rxn07687, EC 4.2.1.74
   3-Hydroxy-OPC4-CoA <=> H2O + trans-2-Enoyl-OPC4-CoA  (cytosol)
   Genes: CP102254_1_1140

82. 3-hydroxy-5-methylhex-4-enoyl-CoA hydro-lyase, EC 4.2.1.17
   H2O + (2E)-5-Methylhexa-2,4-dienoyl-CoA <=> 3-Hydroxy-5-methylhex-4-enoyl-CoA  (cytosol)
   Genes: CP102254_1_1140

83. 3-hydroxy-5-methylhex-4-enoyl-CoA:NAD+ oxidoreductase, EC 1.1.1.35
   NAD + 3-Hydroxy-5-methylhex-4-enoyl-CoA <=> H+ + NADH + 5-Methyl-3-oxo-4-hexenoyl-CoA  (cytosol)
   Genes: CP102254_1_2106

84. 3-hydroxyacyl-CoA dehydratase (3-hydroxyoctadecanoyl-CoA), EC 4.2.1.17
   (S)-3-Hydroxyoctadecanoyl-CoA <=> H2O + (2E)-Octadecenoyl-CoA  (cytosol)
   Genes: CP102254_1_1140

85. fatty-acid-CoA ligase (decanoate transport via vectoral Co-A coupling), EC 6.2.1.2, 6.2.1.3
   ATP [cytosol] + CoA [cytosol] + H+ [extracellular space] + Decanoate [extracellular space] => PPi [cytosol] + 2 H+ [cytosol] + AMP [cytosol] + Decanoyl-CoA [cytosol]

86. fatty-acid-CoA ligase (dodecanoate transport via vectoral Co-A coupling), EC 6.2.1.2, 6.2.1.3
   ATP [cytosol] + CoA [cytosol] + H+ [extracellular space] + ddca [extracellular space] => PPi [cytosol] + 2 H+ [cytosol] + AMP [cytosol] + Lauroyl-CoA [cytosol]

87. fatty-acid-CoA ligase (tetradecanoate transport via vectoral Co-A coupling), EC 6.2.1.2, 6.2.1.3
   ATP [cytosol] + CoA [cytosol] + H+ [extracellular space] + Myristic acid [extracellular space] => PPi [cytosol] + 2 H+ [cytosol] + AMP [cytosol] + Myristoyl-CoA [cytosol]

88. fatty-acid-CoA ligase (tetradecenoate transport via vectoral Co-A coupling), EC 6.2.1.2, 6.2.1.3
   ATP [cytosol] + CoA [cytosol] + H+ [extracellular space] + tetradecenoate [extracellular space] => PPi [cytosol] + H+ [cytosol] + AMP [cytosol] + Tetradecenoyl-CoA [cytosol]

89. fatty-acid-CoA ligase (hexadecanoate transport via vectoral Co-A coupling), EC 6.2.1.2, 6.2.1.3
   ATP [cytosol] + CoA [cytosol] + H+ [extracellular space] + Palmitate [extracellular space] => PPi [cytosol] + 2 H+ [cytosol] + AMP [cytosol] + Palmitoyl-CoA [cytosol]

90. fatty-acid-CoA ligase (hexadecenoate transport via vectoral Co-A coupling), EC 6.2.1.2, 6.2.1.3
   ATP [cytosol] + CoA [cytosol] + H+ [extracellular space] + hexadecenoate [extracellular space] => PPi [cytosol] + H+ [cytosol] + AMP [cytosol] + Hexadecenoyl-CoA [cytosol]

91. fatty-acid-CoA ligase (octadecanoate transport via vectoral Co-A coupling), EC 6.2.1.2, 6.2.1.3
   ATP [cytosol] + CoA [cytosol] + H+ [extracellular space] + ocdca [extracellular space] => PPi [cytosol] + 2 H+ [cytosol] + AMP [cytosol] + strcoa [cytosol]

92. acyl-CoA dehydrogenase (octadecanoyl-CoA), EC 1.3.8.7
   2 H+ + FAD + strcoa => FADH2 + (2E)-Octadecenoyl-CoA  (cytosol)
   Genes: CP102254_1_1026 or CP102254_1_1076 or CP102254_1_1141 or CP102254_1_1885 or CP102254_1_2105 or CP102254_1_3287 or CP102254_1_3290

93. fatty-acid-CoA ligase (octadecenoate transport via vectoral Co-A coupling), EC 6.2.1.2, 6.2.1.3
   ATP [cytosol] + CoA [cytosol] + H+ [extracellular space] + octadecenoate [extracellular space] => PPi [cytosol] + H+ [cytosol] + AMP [cytosol] + Octadecenoyl-CoA [cytosol]

94. fatty-acid-CoA ligase (hexanoate transport via vectoral Co-A coupling), EC 6.2.1.2, 6.2.1.3
   ATP [cytosol] + CoA [cytosol] + H+ [extracellular space] + Hexanoate [extracellular space] => PPi [cytosol] + 2 H+ [cytosol] + AMP [cytosol] + Hexanoyl-CoA [cytosol]

95. fatty-acid-CoA ligase (octanoate transport via vectoral Co-A coupling), EC 6.2.1.2, 6.2.1.3
   ATP [cytosol] + CoA [cytosol] + H+ [extracellular space] + octanoate [extracellular space] => PPi [cytosol] + 2 H+ [cytosol] + AMP [cytosol] + Octanoyl-CoA [cytosol]

96. 3-hydroxyacyl-CoA dehydrogenase (3-oxooctadecanoyl-CoA), EC 1.1.1.35
   NAD + (S)-3-Hydroxyoctadecanoyl-CoA => H+ + NADH + 3-Oxostearoyl-CoA  (cytosol)
   Genes: CP102254_1_2106

97. 3-ketoacyl-CoA thiolase, EC 2.3.1.16, 2.3.1.9
   CoA + 3-Oxostearoyl-CoA => H+ + Acetyl-CoA + Palmitoyl-CoA  (cytosol)
   Genes: CP102254_1_2108

98. octanoyl-CoA ligase, EC 6.2.1.2, 6.2.1.3
   ATP + CoA + octanoate => PPi + H+ + AMP + Octanoyl-CoA  (cytosol)

99. fatty-acid--CoA ligase (octadecynoate), EC 6.2.1.2, 6.2.1.3
   ATP + CoA + octadecynoate => PPi + AMP + Octadecynoyl-CoA  (cytosol)

100. acyl-coenzyme A ligase, EC 6.2.1.2, 6.2.1.3
   ATP + CoA + ocdca => PPi + H+ + AMP + strcoa  (cytosol)

101. acyl-coenzyme A ligase, EC 6.2.1.2, 6.2.1.3
   ATP + CoA + ddca => PPi + H+ + AMP + Lauroyl-CoA  (cytosol)

102. fatty-acid--CoA ligase (decanoate), peroxisomal, EC 6.2.1.2, 6.2.1.3
   ATP + CoA + Decanoate => PPi + H+ + AMP + Decanoyl-CoA  (cytosol)

103. fatty-acid--CoA ligase (Iso-C16:1), EC 6.2.1.2, 6.2.1.3
   ATP + CoA + Fatty acid (Iso-C16:1) <=> PPi + H+ + AMP + Iso-C16:1 CoA  (cytosol)

104. fatty-acid--CoA ligase (anteiso-C17:1), EC 6.2.1.2, 6.2.1.3
   ATP + CoA + Fatty acid (Anteiso-C17:1) <=> PPi + H+ + AMP + Anteiso-C17:1 CoA  (cytosol)

105. fatty-acid--CoA ligase (Iso-C17:1), EC 6.2.1.2, 6.2.1.3
   ATP + CoA + Fatty acid (Iso-C17:1) <=> PPi + H+ + AMP + Iso-C17:1 CoA  (cytosol)

106. fatty-acid--CoA ligase (Iso-C14:0), EC 6.2.1.2, 6.2.1.3
   ATP + CoA + fa1 => PPi + AMP + Iso-C14:0 CoA  (cytosol)

107. fatty-acid--CoA ligase (anteiso-C15:0), EC 6.2.1.2, 6.2.1.3
   ATP + CoA + fa4 => PPi + AMP + Anteiso-C15:0 CoA  (cytosol)

108. fatty-acid--CoA ligase (Iso-C15:0), EC 6.2.1.2, 6.2.1.3
   ATP + CoA + fa3 => PPi + AMP + Iso-C15:0 CoA  (cytosol)

109. fatty-acid--CoA ligase (Iso-C16:0), EC 6.2.1.2, 6.2.1.3
   ATP + CoA + fa6 => PPi + AMP + Iso-C16:0 CoA  (cytosol)

110. fatty-acid--CoA ligase (Iso-C17:0), EC 6.2.1.2, 6.2.1.3
   ATP + CoA + fa11 => PPi + AMP + Iso-C17:0 CoA  (cytosol)

111. acyl coa transferase (c18:1(c9)), EC 6.2.1.2, 6.2.1.3
   ATP + CoA + Oleate => PPi + H+ + AMP + cis-octadec-9-enoyl-coa  (cytosol)

112. 3-Hydroxy-2-methylpropanoate:NAD+ oxidoreductase, EC 1.1.1.35
   NAD + (2R)-3-hydroxy-2-methylpropanoate <=> H+ + NADH + (2S)-2-methyl-3-oxopropanoate  (cytosol)
   Genes: CP102254_1_2106

Genes: CP102254_1_2108, CP102254_1_1026, CP102254_1_1076, CP102254_1_1141, CP102254_1_1885, CP102254_1_2105, CP102254_1_3287, CP102254_1_3290, CP102254_1_2106, CP102254_1_1140, CP102254_1_2107

Subsystem: oleate beta-oxidation